Riboflavin metabolism in Lacticaseibacillus casei UW4
Subsystem of Lactobacillus casei UW4 (Tjmoutinho/Lactobacillus), a genome-scale metabolic model of Lacticaseibacillus casei UW4. It holds 3 reactions and 2 genes.
The model file names no subsystems; reactions are grouped by the subsystem or pathway that their identifiers have in BiGG, VMH, KEGG or MetaCyc, so a group may be only a fragment of its pathway.

1. ATP:riboflavin 5'-phosphotransferase, EC 2.7.1.26
   ATP + Riboflavin <=> ADP + FMN + H+  (cytosol)
   Genes: 1051661_._4_._peg_._186 and 1051661_._4_._peg_._186

2. ATP:FMN adenylyltransferase, EC 2.7.7.2
   ATP + FMN => PPi + FAD  (cytosol)
   Genes: 1051661_._4_._peg_._186 and 1051661_._4_._peg_._186

3. 2,5-Diamino-6-hydroxy-4-(5-phosphoribosylamino)-pyrimidine 2-aminohydrolase, EC 3.5.4.26
   H2O + H+ + 2,5-Diamino-6-(5'-phosphoribosylamino)-4-pyrimidineone => NH3 + 5-Amino-6--5-phosphoribosylaminouracil  (cytosol)
   Genes: 1051661_._4_._peg_._914